Pyrimidine metabolism in an organism or community that the file does not name
Subsystem of SRR9274842.asm1 (Gibbons-Lab/2021_microbiome_course_data), a genome-scale metabolic model of an organism or community that the file does not name. It holds 20 reactions and 7 genes.
The model file names no subsystems; reactions are grouped by the subsystem or pathway that their identifiers have in BiGG, VMH, KEGG or MetaCyc, so a group may be only a fragment of its pathway.

1. Beta-ureidopropionase, EC 3.5.1.6
   N-Carbamoyl-beta-alanine + H2O + 2 H+ => Beta-Alanine + CO2 + Ammonium  (cytosol)
   Genes: k141_465_7
   Rhea 11184, 11185; KEGG R00905; MetaNetX MNXR96347

2. DATP:uridine 5'-phosphotransferase, EC 2.7.1.48
   DATP + Uridine => DADP + H+ + UMP  (cytosol)
   Genes: k141_452_61
   KEGG R01549; MetaNetX MNXR97177

3. DCMP deaminase, EC 3.5.4.12
   DCMP + H2O + H+ => DUMP + Ammonium  (cytosol)
   Genes: k141_364_246 or k141_556_106
   Rhea 22924, 22925; KEGG R01663; MetaNetX MNXR97185

4. DGTP:uridine 5'-phosphotransferase, EC 2.7.1.48
   DGTP + Uridine => DGDP + H+ + UMP  (cytosol)
   Genes: k141_452_61
   KEGG R01880; MetaNetX MNXR97351

5. DTTP:uridine 5'-phosphotransferase, EC 2.7.1.48
   DTTP + Uridine => DTDP + H+ + UMP  (cytosol)
   Genes: k141_452_61
   KEGG R02097; MetaNetX MNXR97811

6. Pyrimidine-nucleoside phosphorylase (cytosine), EC 2.4.2.2
   Cytosine + Alpha-D-Ribose 1-phosphate <=> Cytidine + Phosphate  (cytosol)
   KEGG R02296; MetaNetX MNXR103376

7. DATP:cytidine 5'-phosphotransferase, EC 2.7.1.48
   Cytidine + DATP => CMP + DADP + H+  (cytosol)
   Genes: k141_452_61
   KEGG R01548; MetaNetX MNXR97172

8. DCTP:cytidine 5'-phosphotransferase, EC 2.7.1.48
   Cytidine + DCTP => CMP + DCDP + H+  (cytosol)
   Genes: k141_452_61
   KEGG R02371; MetaNetX MNXR97200

9. DGTP:cytidine 5'-phosphotransferase, EC 2.7.1.48
   Cytidine + DGTP => CMP + DGDP + H+  (cytosol)
   Genes: k141_452_61
   KEGG R02091; MetaNetX MNXR97326

10. DTTP:cytidine 5'-phosphotransferase, EC 2.7.1.48
   Cytidine + DTTP => CMP + DTDP + H+  (cytosol)
   Genes: k141_452_61
   KEGG R02096; MetaNetX MNXR97808

11. DUTP:cytidine 5'-phosphotransferase, EC 2.7.1.48
   Cytidine + DUTP <=> CMP + DUDP + H+  (cytosol)
   Genes: k141_452_61
   KEGG R02372; MetaNetX MNXR97821

12. ITP:cytidine 5'-phosphotransferase, EC 2.7.1.48
   Cytidine + ITP => CMP + H+ + IDP  (cytosol)
   Genes: k141_452_61 or k141_553_52
   KEGG R00962; MetaNetX MNXR100885

13. Pyruvate kinase(5), EC 2.7.1.40
   H+ + IDP + Phosphoenolpyruvate => ITP + Pyruvate  (cytosol)
   Genes: k141_105_23
   KEGG R00724; MetaNetX MNXR103374

14. Uridine kinase (ITP:Uridine), EC 2.7.1.48
   ITP + Uridine => H+ + IDP + UMP  (cytosol)
   Genes: k141_452_61 or k141_553_52
   KEGG R00970; MetaNetX MNXR105164

15. UTP:cytidine 5'-phosphotransferase, EC 2.7.1.48
   Cytidine + UTP => CMP + H+ + UDP  (cytosol)
   Genes: k141_452_61
   KEGG R00516; MetaNetX MNXR105173

16. RNTR3_2
   CTP + Reduced FMN => DCTP + FMN C17H19N4O9P + H2O  (cytosol)
   Genes: k141_194_38

17. DCTP:uridine 5'-phosphotransferase, EC 2.7.1.48
   DCTP + Uridine => DCDP + H+ + UMP  (cytosol)
   Genes: k141_452_61
   KEGG R02327; MetaNetX MNXR97206

18. RNTR4_2
   Reduced FMN + UTP => DUTP + FMN C17H19N4O9P + H2O  (cytosol)
   Genes: k141_194_38

19. DUTP:uridine 5'-phosphotransferase, EC 2.7.1.48
   DUTP + Uridine => DUDP + H+ + UMP  (cytosol)
   Genes: k141_452_61
   KEGG R02332; MetaNetX MNXR97823

20. UTP:uridine 5'-phosphotransferase, EC 2.7.1.48
   Uridine + UTP => H+ + UDP + UMP  (cytosol)
   Genes: k141_452_61
   KEGG R00967; MetaNetX MNXR105177

Genes: k141_465_7, k141_452_61, k141_364_246, k141_556_106, k141_553_52, k141_105_23, k141_194_38